One subsystem of AGORA2 Yersinia pseudotuberculosis IP 32953, a genome-scale metabolic model of Yersinia pseudotuberculosis IP 32953, version 2.01: 39 reactions and 37 genes.

1. R07384
   CMP + 2 proton + Plasmenylethanolamine ⇌ 1-Alkenyl-2-acylglycerol + CDP-ethanolamine(1-)  (cytosol)
   Genes: mraY or BZ17_RS10050
   MetaNetX MNXR17268

2. Ethanolamine ammonia-lyase, EC 4.3.1.7
   Ethanolamine → Acetaldehyde + Ammonium  (cytosol)
   Genes: BZ17_RS00675 or purB
   Rhea 15316; KEGG R00749; MetaNetX MNXR97968

3. Ethanolamine phosphorylase, EC 4.99.1.-
   Ethanolamine + hydrogenphosphate → (2-Aminoethyl)phosphonate + Hydrogen peroxide  (cytosol)
   Genes: BZ17_RS15025 or BZ17_RS09640
   MetaNetX MNXR15609

4. glucosamine-1-phosphate N-acetyltransferase, EC 2.3.1.157
   Acetyl-CoA + D-Glucosamine 1-phosphate → N-Acetyl-D-glucosamine 1-phosphate + Coenzyme A + proton  (cytosol)
   Genes: 273123.1.4747_5_4.peg
   MetaNetX MNXR2417

5. glutamine synthetase (uaaAgld), EC 6.3.1.2
   ATP + Ammonium + Undecaprenyl-diphospho-N-acetylmuramoyl-(N-acetylglucosamine)-L-alanyl-D-glutamyl-L-lysyl-D-alanyl-D-alanine → ADP + proton + hydrogenphosphate + Undecaprenyl-diphospho-N-acetylmuramoyl-(N-acetylglucosamine)-L-alanyl-D-glutaminyl-L-lysyl-D-alanyl-D-alanine  (cytosol)
   Genes: BZ17_RS13675
   MetaNetX MNXR83019

6. Hexadecanoyl(palmitoyl)-glycerol-3-phosphate O-acyltransferase
   Glycerol 3-phosphate + fa6coa,Iso-C16:0 CoA Isohexadecanoyl-CoA ⇌ 1-hexadecanoyl-sn-glycerol 3-phosphate + Coenzyme A  (cytosol)
   Genes: (plsY or BZ17_RS11750) or (BZ17_RS16805 and BZ17_RS21805)
   MetaNetX MNXR80496

7. phosphoglucosamine mutase, EC 5.4.2.10
   D-Glucosamine 1-phosphate ⇌ D-Glucosamine 6-phosphate  (cytosol)
   Genes: 273123.1.671_3.peg
   MetaNetX MNXR4183

8. Stearoyl-glycerol-3-phosphate O-acyltransferase
   Glycerol 3-phosphate + Stearoyl-CoA (n-C18:0CoA) → 1-octadecanoyl-sn-glycerol 3-phosphate + Coenzyme A  (cytosol)
   Genes: (BZ17_RS11750 or plsY) or (BZ17_RS21805 and BZ17_RS16805)
   MetaNetX MNXR92341

9. Tetradecanoyl-CoA(myristoyl)-glycerol-3-phosphate O-acyltransferase
   Glycerol 3-phosphate + Tetradecanoyl-CoA (n-C14:0CoA) ⇌ 1-tetradecanoyl-sn-glycerol 3-phosphate + Coenzyme A  (cytosol)
   Genes: (BZ17_RS11750 or plsY) or (BZ17_RS16805 and BZ17_RS21805)
   MetaNetX MNXR28660

10. dTDP-4-amino-4,6-dideoxy-D-glucose transaminase, EC 2.6.1.59
   dTDP-4-dehydro-6-deoxy-alpha-D-glucose(2-) + L-glutamate → 2-Oxoglutarate + dTDP-4-amino-4,6-dideoxy-D-galactose  (cytosol)
   Genes: BZ17_RS12835
   MetaNetX MNXR76035

11. dTDP-4-amino-4,6-dideoxy-D-glucose ammonia-lyase(dTDP-3-oxo-4,6-dideoxy-D-glucose-forming)
   dTDP-4-amino-4,6-dideoxy-D-galactose ⇌ dTDP-3-oxo-4,6-dideoxy-D-glucose + Ammonium  (cytosol)
   Genes: WP_011193327.1 or BZ17_RS14210

12. dTDP-4-amino-4,6-dideoxy-D-glucose acetyltransferase, EC 2.3.1.210
   Acetyl-CoA + dTDP-4-amino-4,6-dideoxy-D-galactose → Coenzyme A + dTDP-4-acetamido-4,6-dideoxy-D-galactose + proton  (cytosol)
   Genes: BZ17_RS12840
   MetaNetX MNXR94268

13. DTDP-4-Dehydrorhamnose 3, 5-Epimerase, EC 5.1.3.13
   dTDP-4-dehydro-6-deoxy-alpha-D-glucose(2-) → dTDP-4-dehydro-6-deoxy-L-mannose(2-)  (cytosol)
   MetaNetX MNXR74752

14. myristoyl-lipoteichoic acid synthesis (n=24), linked, N-acetylglucosamine substituted, EC 2.7.8.-
   Myristoyllipoteichoic acid (n=24), linked, unsubstituted + 24 UDP-N-acetyl-alpha-D-glucosamine(2-) ⇌ 24 proton + Myristoyllipoteichoic acid (n=24), linked, N-acetyl-D-glucosamine + 24 UDP  (cytosol)
   Genes: BZ17_RS12870
   MetaNetX MNXR67455

15. palmitoyl-lipoteichoic acid synthesis (n=24), linked, N-acetylglucosamine substituted, EC 2.7.8.-
   Palmitoyllipoteichoic acid (n=24), linked, unsubstituted + 24 UDP-N-acetyl-alpha-D-glucosamine(2-) ⇌ 24 proton + Palmitoyllipoteichoic acid (n=24), linked, N-acetyl-D-glucosamine + 24 UDP  (cytosol)
   Genes: BZ17_RS12870
   MetaNetX MNXR67454

16. stearoyl-lipoteichoic acid synthesis (n=24), linked, N-acetylglucosamine substituted, EC 2.7.8.-
   Stearoyllipoteichoic acid (n=24), linked, unsubstituted + 24 UDP-N-acetyl-alpha-D-glucosamine(2-) ⇌ 24 proton + Stearoyllipoteichoic acid (n=24), linked, N-acetyl-D-glucosamine + 24 UDP  (cytosol)
   Genes: BZ17_RS12870
   MetaNetX MNXR67456

17. anteisopentadecanoyl-lipoteichoic acid synthesis (n=24), linked, N-acetylglucosamine substituted, EC 2.7.8.-
   Anteisopentadecanoyllipoteichoic acid (n=24), linked, unsubstituted + 24 UDP-N-acetyl-alpha-D-glucosamine(2-) ⇌ Anteisopentadecanoyllipoteichoic acid (n=24), linked, N-acetyl-D-glucosamine + 24 proton + 24 UDP  (cytosol)
   Genes: BZ17_RS12870
   MetaNetX MNXR67461

18. anteisoheptadecanoyl-lipoteichoic acid synthesis (n=24), linked, N-acetylglucosamine substituted, EC 2.7.8.-
   Anteisoheptadecanoyllipoteichoic acid (n=24), linked, unsubstituted + 24 UDP-N-acetyl-alpha-D-glucosamine(2-) ⇌ Anteisoheptadecanoyllipoteichoic acid (n=24), linked, N-acetyl-D-glucosamine + 24 proton + 24 UDP  (cytosol)
   Genes: BZ17_RS12870
   MetaNetX MNXR67458

19. isotetradecanoyl-lipoteichoic acid synthesis (n=24), linked, N-acetylglucosamine substituted, EC 2.7.8.-
   Isotetradecanoyllipoteichoic acid (n=24), linked, unsubstituted + 24 UDP-N-acetyl-alpha-D-glucosamine(2-) ⇌ 24 proton + Isotetradecanoyllipoteichoic acid (n=24), linked, N-acetyl-D-glucosamine + 24 UDP  (cytosol)
   Genes: BZ17_RS12870
   MetaNetX MNXR67459

20. isopentadecanoyl-lipoteichoic acid synthesis (n=24), linked, N-acetylglucosamine substituted, EC 2.7.8.-
   Isopentadecanoyllipoteichoic acid (n=24), linked, unsubstituted + 24 UDP-N-acetyl-alpha-D-glucosamine(2-) ⇌ 24 proton + Isopentadecanoyllipoteichoic acid (n=24), linked, N-acetyl-D-glucosamine + 24 UDP  (cytosol)
   Genes: BZ17_RS12870
   MetaNetX MNXR67460

21. isohexadecanoyl-lipoteichoic acid synthesis (n=24), linked, N-acetylglucosamine substituted, EC 2.7.8.-
   Isohexadecanoyllipoteichoic acid (n=24), linked, unsubstituted + 24 UDP-N-acetyl-alpha-D-glucosamine(2-) ⇌ 24 proton + Isohexadecanoyllipoteichoic acid (n=24), linked, N-acetyl-D-glucosamine + 24 UDP  (cytosol)
   Genes: BZ17_RS12870
   MetaNetX MNXR67462

22. isoheptadecanoyl-lipoteichoic acid synthesis (n=24), linked, N-acetylglucosamine substituted, EC 2.7.8.-
   Isoheptadecanoyllipoteichoic acid (n=24), linked, unsubstituted + 24 UDP-N-acetyl-alpha-D-glucosamine(2-) ⇌ 24 proton + Isoheptadecanoyllipoteichoic acid (n=24), linked, N-acetyl-D-glucosamine + 24 UDP  (cytosol)
   Genes: BZ17_RS12870
   MetaNetX MNXR67457

23. UDP-N-acetylenolpyruvoylglucosamine reductase, EC 1.1.1.158
   proton + Nicotinamide adenine dinucleotide phosphate - reduced + UDP-N-acetyl-3-O-(1-carboxyvinyl)-D-glucosamine → Nicotinamide adenine dinucleotide phosphate + UDP-N-acetylmuramate  (cytosol)
   Genes: BZ17_RS12285 or murB
   MetaNetX MNXR55988

24. UDP-N-acetylmuramoyl-L-alanine synthetase, EC 6.3.2.8
   L-alanine + ATP + UDP-N-acetylmuramate → ADP + proton + hydrogenphosphate + UDP-N-acetylmuramoyl-L-alanine  (cytosol)
   Genes: BZ17_RS10030 or (bioD or bioD)
   MetaNetX MNXR55986

25. UDP-N-acetylmuramoyl-L-alanyl-D-glutamate synthetase, EC 6.3.2.9
   ATP + D-Glutamate + UDP-N-acetylmuramoyl-L-alanine → ADP + proton + hydrogenphosphate + UDP-N-acetylmuramoyl-L-alanyl-D-glutamate  (cytosol)
   Genes: BZ17_RS10045
   MetaNetX MNXR5205

26. UDP-N-acetylmuramoyl-L-alanyl-D-glutamate:L-lysine ligase
   ATP + L-lysine + UDP-N-acetylmuramoyl-L-alanyl-D-glutamate ⇌ ADP + proton + hydrogenphosphate + UDP-N-acetylmuramoyl-L-alanyl-alpha-D-glutamyl-L-lysine  (cytosol)
   Genes: BZ17_RS17980 or WP_011192965.1

27. UDP-N-acetylmuramoyl-L-alanyl-D-glutamyl-meso-2,6-diaminopimelate synthetase, EC 6.3.2.13
   meso-2,6-Diaminoheptanedioate + ATP + UDP-N-acetylmuramoyl-L-alanyl-D-glutamate → ADP + proton + hydrogenphosphate + UDP-N-acetylmuramoyl-L-alanyl-D-gamma-glutamyl-meso-2,6-diaminopimelate  (cytosol)
   Genes: BZ17_RS10060
   MetaNetX MNXR5186

28. UDP-N-acetylmuramoyl-L-alanyl-D-glutamyl-meso-2,6-diaminopimeloyl-D-alanyl-D-alanine synthetase, EC 6.3.2.15
   D-Alanyl-D-alanine + ATP + UDP-N-acetylmuramoyl-L-alanyl-D-gamma-glutamyl-meso-2,6-diaminopimelate → ADP + proton + hydrogenphosphate + UDP-N-acetylmuramoyl-L-alanyl-D-glutamyl-meso-2,6-diaminopimeloyl-D-alanyl-D-alanine  (cytosol)
   MetaNetX MNXR5251

29. phospho-N-acetylmuramoyl-pentapeptide-transferase (meso-2,6-diaminopimelate), EC 2.7.8.13
   Undecaprenyl phosphate + UDP-N-acetylmuramoyl-L-alanyl-D-glutamyl-meso-2,6-diaminopimeloyl-D-alanyl-D-alanine → Undecaprenyl-diphospho-N-acetylmuramoyl-L-alanyl-D-glutamyl-meso-2,6-diaminopimeloyl-D-alanyl-D-alanine + UMP  (cytosol)
   Genes: mraY or BZ17_RS10050
   MetaNetX MNXR4101

30. UDP-N-acetylglucosamine-N-acetylmuramyl-(pentapeptide)pyrophosphoryl-undecaprenol N-acetylglucosamine transferase, EC 2.4.1.227
   UDP-N-acetyl-alpha-D-glucosamine(2-) + Undecaprenyl-diphospho-N-acetylmuramoyl-L-alanyl-D-glutamyl-meso-2,6-diaminopimeloyl-D-alanyl-D-alanine → proton + Undecaprenyl-diphospho-N-acetylmuramoyl-(N-acetylglucosamine)-L-ala-D-glu-meso-2,6-diaminopimeloyl-D-ala-D-ala + UDP  (cytosol)
   Genes: murG or BZ17_RS10035
   MetaNetX MNXR55985

31. glutamine synthetase (uaagmda), EC 6.3.1.2
   ATP + Ammonium + Undecaprenyl-diphospho-N-acetylmuramoyl-(N-acetylglucosamine)-L-ala-D-glu-meso-2,6-diaminopimeloyl-D-ala-D-ala → ADP + proton + hydrogenphosphate + Undecaprenyl-diphospho-N-acetylmuramoyl-(N-acetylglucosamine)-L-alanyl-D-glutaminyl-meso-2,6-diaminopimeloyl-D-alanyl-D-alanine  (cytosol)
   Genes: BZ17_RS13675
   MetaNetX MNXR83021

32. Peptidoglycan subunit synthesis
   Peptidoglycan polymer (n-1 subunits) + proton + Undecaprenyl-diphospho-N-acetylmuramoyl-(N-acetylglucosamine)-L-ala-D-glu-meso-2,6-diaminopimeloyl-D-ala-D-ala → Peptidoglycan polymer (n subunits) + Carbon dioxide + Undecaprenyl diphosphate  (cytosol)
   Genes: BZ17_RS09775 or BZ17_RS08000 or BZ17_RS14960
   MetaNetX MNXR67415

33. undecaprenyl-diphosphatase, EC 3.6.1.27
   Water + Undecaprenyl diphosphate → proton + hydrogenphosphate + Undecaprenyl phosphate  (cytosol)
   Genes: ybjG or BZ17_RS16815 or bacA
   MetaNetX MNXR55989

34. UDP-N-acetylglucosamine:undecaprenylphosphate N-acetylglucosamine -1-phosphate transferase, EC 2.7.8.33
   UDP-N-acetyl-alpha-D-glucosamine(2-) + Undecaprenyl phosphate → UMP + Undecaprenyl diphospho N-acetyl-glucosamine  (cytosol)
   Genes: BZ17_RS12870
   MetaNetX MNXR81467

35. phospho-N-acetylmuramoyl-pentapeptide-transferase (gamma-glutamate), EC 2.7.8.13
   UDP-N-acetylmuramoyl-L-alanyl-gamma-D-glutamyl-L-lysyl-D-alanyl-D-alanine + Undecaprenyl phosphate → Undecaprenyl-diphospho-N-acetylmuramoyl-L-alanyl-gamma-D-glutamyl-L-lysyl-D-alanyl-D-alanine + UMP  (cytosol)
   Genes: mraY or BZ17_RS10050
   MetaNetX MNXR55822

36. UDP-N-acetylglucosamine-N-acetylmuramyl-(pentapeptide)pyrophosphoryl-undecaprenol N-acetylglucosamine transferase, EC 2.4.1.227
   Undecaprenyl-diphospho-N-acetylmuramoyl-L-alanyl-gamma-D-glutamyl-L-lysyl-D-alanyl-D-alanine + UDP-N-acetyl-alpha-D-glucosamine(2-) → proton + Undecaprenyl-diphospho-N-acetylmuramoyl-(N-acetylglucosamine)-L-alanyl-gamma-D-glutamyl-L-lysyl-D-alanyl-D-alanine + UDP  (cytosol)
   Genes: BZ17_RS10035 or murG
   MetaNetX MNXR55984

37. glutamine synthetase (uaaGgla), EC 6.3.1.2
   ATP + Ammonium + Undecaprenyl-diphospho-N-acetylmuramoyl-(N-acetylglucosamine)-L-alanyl-gamma-D-glutamyl-L-lysyl-D-alanyl-D-alanine → ADP + proton + hydrogenphosphate + Undecaprenyl-diphospho-N-acetylmuramoyl-(N-acetylglucosamine)-L-alanyl-D-isoglutaminyl-L-lysyl-D-alanyl-D-alanine  (cytosol)
   Genes: BZ17_RS13675
   MetaNetX MNXR83020

38. Undecaprenyl diphosphate synthase, EC 2.5.1.31
   Farnesyl diphosphate + 8 Isopentenyl diphosphate → 8 Diphosphate + Undecaprenyl diphosphate  (cytosol)
   Genes: BZ17_RS19020
   MetaNetX MNXR55990

39. URFGTT, EC 2.1.1.-
   2-Octaprenyl-6-methoxy-1,4-benzoquinone + S-Adenosyl-L-methionine → 2-Octaprenyl-3-methyl-6-methoxy-1,4-benzoquinone + S-Adenosyl-L-homocysteine + proton  (cytosol)
   Genes: 273123.1.222_13.peg or 273123.1.420_13.peg
   MetaNetX MNXR56039

Genes: BZ17_RS12870, WP_011193327.1, BZ17_RS14210, BZ17_RS17980, WP_011192965.1, mraY, BZ17_RS10050, BZ17_RS00675, purB, BZ17_RS15025, BZ17_RS09640, 273123.1.4747_5_4.peg, BZ17_RS13675, plsY, BZ17_RS11750, BZ17_RS16805, BZ17_RS21805, BZ17_RS09775, BZ17_RS08000, BZ17_RS14960, 273123.1.671_3.peg, BZ17_RS12840, BZ17_RS12835, BZ17_RS10060, BZ17_RS10035, murG, BZ17_RS10045, BZ17_RS10030, bioD, BZ17_RS12285, murB, ybjG, BZ17_RS16815, bacA, BZ17_RS19020, 273123.1.222_13.peg, 273123.1.420_13.peg

Subsystem: Cell wall biosynthesis